Microbial metabolism in diverse environments - Methylobacterium tardum (part 2 of 2)
KEGG pathway mtad01120
Organism: Methylobacterium tardum (Prokaryotes > Bacteria > Alphaproteobacteria > Methylobacterium)
Genes are placed on KEGG's reference pathway by orthology. The organism may not use every step.

## Further reactions
  Glycolate <=> Glyoxylate. Glycolate + Acceptor <=> Glyoxylate + Reduced acceptor (R00476, EC 1.1.99.14). Catalysed by glycolate dehydrogenase FAD-linked subunit: M6G65_25035; glycolate dehydrogenase FAD-binding subunit: M6G65_28120; glycolate dehydrogenase iron-sulfur subunit: glcF.
  Glycolate <=> Glyoxylate. Glycolate + NAD+ <=> Glyoxylate + NADH + H+ (R00717, EC 1.1.1.26, 1.1.1.29). Catalysed by glyoxylate reductase: M6G65_01200; glycerate dehydrogenase: M6G65_20450.
  Pyruvate <=> Phosphoenolpyruvate. ATP + Pyruvate <=> ADP + Phosphoenolpyruvate (R00200, EC 2.7.1.40). Catalysed by pyruvate kinase: pyk (M6G65_00685), pyk (M6G65_31715).
  Pyruvate <=> Acetyl-CoA. Pyruvate + CoA + NAD+ <=> Acetyl-CoA + CO2 + NADH + H+ (R00209, EC 1.2.1.104). Catalysed by pyruvate dehydrogenase E1 component subunit alpha: pdhA (M6G65_03945); pyruvate dehydrogenase E1 component subunit beta: M6G65_03950; pyruvate dehydrogenase E1 component: mdeB (M6G65_19135); dihydrolipoyl dehydrogenase: lpdA (M6G65_03630), lpdA (M6G65_03975), lpdA (M6G65_19145), M6G65_29000; pyruvate dehydrogenase E2 component (dihydrolipoyllysine-residue acetyltransferase): M6G65_03965, M6G65_19140.
  Pyruvate + Succinate semialdehyde <=> 2,4-Dihydroxyhept-2-enedioate. Succinate semialdehyde + Pyruvate <=> 2,4-Dihydroxyhept-2-enedioate (R01647, EC 4.1.2.52). Catalysed by 4-hydroxy-2-oxoheptanedioate aldolase: M6G65_02965, M6G65_06200.
  Succinate semialdehyde <=> Succinate. Succinate semialdehyde + NAD+ + H2O <=> Succinate + NADH + H+ (R00713, EC 1.2.1.16). Catalysed by succinate-semialdehyde dehydrogenase / glutarate-semialdehyde dehydrogenase: M6G65_02000.
  Succinate semialdehyde <=> Succinate. Succinate semialdehyde + NADP+ + H2O <=> Succinate + NADPH + H+ (R00714, EC 1.2.1.16, 1.2.1.79). Catalysed by succinate-semialdehyde dehydrogenase / glutarate-semialdehyde dehydrogenase: M6G65_02000.
  (S)-3-Hydroxybutanoyl-CoA <=> Acetoacetyl-CoA. (S)-3-Hydroxybutanoyl-CoA + NADP+ <=> Acetoacetyl-CoA + NADPH + H+ (R01976, EC 1.1.1.157). Catalysed by 3-hydroxybutyryl-CoA dehydrogenase: M6G65_04720, M6G65_18190.
  L-Glutamate <=> L-Glutamine. 2 L-Glutamate + NADP+ <=> L-Glutamine + 2-Oxoglutarate + NADPH + H+ (R00114, EC 1.4.1.13). Catalysed by glutamate synthase (NADPH) large chain: gltB; glutamate synthase (NADPH) small chain: M6G65_00175.
  L-Glutamate <=> 2-Oxoglutarate. L-Glutamate + NAD+ + H2O <=> 2-Oxoglutarate + Ammonia + NADH + H+ (R00243, EC 1.4.1.2). Catalysed by glutamate dehydrogenase: M6G65_00405.
  2-Oxoglutarate <=> Succinyl-CoA. 2-Oxoglutarate + CoA + NAD+ <=> Succinyl-CoA + CO2 + NADH + H+ (R08549, EC 1.2.1.105). Catalysed by 2-oxoglutarate dehydrogenase E1 component: M6G65_03610; dihydrolipoyl dehydrogenase: lpdA, M6G65_29000; 2-oxoglutarate dehydrogenase E2 component (dihydrolipoamide succinyltransferase): odhB (M6G65_03620).
  4-Aminobutanoate <=> Succinate semialdehyde. 4-Aminobutanoate + Pyruvate <=> Succinate semialdehyde + L-Alanine (R10178, EC 2.6.1.96). Catalysed by 4-aminobutyrate---pyruvate transaminase: M6G65_12605.
  L-Glutamate <=> L-Glutamyl-tRNA(Glu). tRNA(Glu) + L-Glutamate + ATP <=> L-Glutamyl-tRNA(Glu) + Diphosphate + AMP (R05578, EC 6.1.1.17). Catalysed by glutamyl-tRNA synthetase: gltX (M6G65_10880), M6G65_19390.
  (S)-4-Amino-5-oxopentanoate <=> 5-Aminolevulinate. 5-Aminolevulinate <=> (S)-4-Amino-5-oxopentanoate (R02272, EC 5.4.3.8). Catalysed by glutamate-1-semialdehyde 2,1-aminomutase: M6G65_15550.
  5-Aminolevulinate <=> Porphobilinogen. 2 5-Aminolevulinate <=> Porphobilinogen + 2 H2O (R00036, EC 4.2.1.24). Catalysed by porphobilinogen synthase: hemB (M6G65_18815), hemB (M6G65_24505).
  Porphobilinogen <=> Hydroxymethylbilane. 4 Porphobilinogen + H2O <=> Hydroxymethylbilane + 4 Ammonia (R00084, EC 2.5.1.61). Catalysed by hydroxymethylbilane synthase: hemC (M6G65_16725).
  Hydroxymethylbilane <=> Uroporphyrinogen III. Hydroxymethylbilane <=> Uroporphyrinogen III + H2O (R03165, EC 4.2.1.75). Catalysed by uroporphyrinogen-III synthase: M6G65_11105.
  Uroporphyrinogen III <=> Precorrin 2. 2 S-Adenosyl-L-methionine + Uroporphyrinogen III <=> 2 S-Adenosyl-L-homocysteine + Precorrin 2 (R03194, EC 2.1.1.107). Catalysed by uroporphyrin-III C-methyltransferase / precorrin-2 dehydrogenase / sirohydrochlorin ferrochelatase: cysG (M6G65_12805).
  Precorrin 2 <=> Sirohydrochlorin. Precorrin 2 + NAD+ <=> Sirohydrochlorin + NADH + H+ (R03947, EC 1.3.1.76). Catalysed by uroporphyrin-III C-methyltransferase / precorrin-2 dehydrogenase / sirohydrochlorin ferrochelatase: cysG.
  3-Phospho-D-glycerate <=> 3-Phosphonooxypyruvate. 3-Phospho-D-glycerate + NAD+ <=> 3-Phosphonooxypyruvate + NADH + H+ (R01513, EC 1.1.1.95). Catalysed by D-3-phosphoglycerate dehydrogenase / 2-oxoglutarate reductase: serA (M6G65_01650), M6G65_08000, serA (M6G65_08755), M6G65_24625, M6G65_31480.
  D-Ribose 5-phosphate <=> 5-Phospho-alpha-D-ribose 1-diphosphate. ATP + D-Ribose 5-phosphate <=> AMP + 5-Phospho-alpha-D-ribose 1-diphosphate (R01049, EC 2.7.6.1). Catalysed by ribose-phosphate pyrophosphokinase: M6G65_09370.
  N6-Hydroxy-L-lysine <=> N6-Acetyl-N6-hydroxy-L-lysine. Acetyl-CoA + N6-Hydroxy-L-lysine <=> CoA + N6-Acetyl-N6-hydroxy-L-lysine (R03168, EC 2.3.1.102). Catalysed by acetyl CoA:N6-hydroxylysine acetyl transferase: M6G65_09015.
  D-Lysine <=> 6-Amino-2-oxohexanoate. D-Lysine + 2-Oxo acid <=> 6-Amino-2-oxohexanoate + D-Amino acid (R02851, EC 2.6.1.21). Catalysed by D-alanine transaminase: M6G65_18790.
  L-Serine <=> O-Acetyl-L-serine. L-Serine + Acetyl-CoA <=> O-Acetyl-L-serine + CoA (R00586, EC 2.3.1.30). Catalysed by serine O-acetyltransferase: cysE (M6G65_08735).
  Hydrogen sulfide + O-Acetyl-L-serine <=> Acetate + L-Cysteine. O-Acetyl-L-serine + Hydrogen sulfide <=> L-Cysteine + Acetate (R00897, EC 2.5.1.47). Catalysed by cysteine synthase: M6G65_05930, cysK (M6G65_31690).
  L-Serine <=> 5,10-Methylenetetrahydromethanopterin. L-Serine + 5,6,7,8-Tetrahydromethanopterin <=> 5,10-Methylenetetrahydromethanopterin + Glycine + H2O (R09099, EC 2.1.2.1). Catalysed by glycine hydroxymethyltransferase: M6G65_28275.
  5,10-Methylenetetrahydromethanopterin <=> 5,10-Methenyltetrahydromethanopterin. 5,10-Methylenetetrahydromethanopterin + NADP+ <=> 5,10-Methenyltetrahydromethanopterin + NADPH (R08059, EC 1.5.1.-). Catalysed by methylenetetrahydrofolate/methylenetetrahydromethanopterin dehydrogenase (NADP+): M6G65_20445; methylene-tetrahydromethanopterin dehydrogenase: M6G65_13675.
  2-Phospho-D-glycerate <=> 3-Phospho-D-glycerate (R01518, EC 5.4.2.11, 5.4.2.12). Catalysed by 2,3-bisphosphoglycerate-dependent phosphoglycerate mutase: M6G65_00610, M6G65_17820; 2,3-bisphosphoglycerate-independent phosphoglycerate mutase: gpmI (M6G65_23190).
  alpha-D-Glucose 6-phosphate <=> beta-D-Fructose 6-phosphate (R02740, EC 5.3.1.9). Catalysed by transaldolase / glucose-6-phosphate isomerase: M6G65_12860.
  4-Maleylacetoacetate <=> 4-Fumarylacetoacetate (R03181, EC 5.2.1.2). Catalysed by maleylacetoacetate isomerase: maiA (M6G65_20500).
  3-Fumarylpyruvate <=> Fumarate + Pyruvate. 3-Fumarylpyruvate + H2O <=> Fumarate + Pyruvate (R01085, EC 3.7.1.20). Catalysed by fumarylpyruvate hydrolase: M6G65_32995.
  Formate <=> CO2. Formate + NAD+ <=> H+ + CO2 + NADH (R00519, EC 1.17.1.9). Catalysed by formate dehydrogenase major subunit: fdnG (M6G65_05895), fdhF (M6G65_21195), M6G65_29440, fdhF (M6G65_29510); formate dehydrogenase iron-sulfur subunit: fdxH (M6G65_05890), M6G65_14535, M6G65_21200, fdh3B (M6G65_29445); formate dehydrogenase subunit delta: M6G65_21190; formate dehydrogenase subunit gamma: M6G65_05885, M6G65_21205, M6G65_29450.
  Formylmethanofuran <=> Formate. Formylmethanofuran + H2O <=> Formate + Methanofuran (R08060, EC 1.2.7.12). Catalysed by formylmethanofuran dehydrogenase subunit A: M6G65_13690; formylmethanofuran dehydrogenase subunit B: M6G65_13685; formylmethanofuran dehydrogenase subunit C: M6G65_13700.
  Formaldehyde <=> 5,10-Methylenetetrahydromethanopterin. 5,6,7,8-Tetrahydromethanopterin + Formaldehyde <=> 5,10-Methylenetetrahydromethanopterin + H2O (R08058, EC 4.2.1.147). Catalysed by 5,6,7,8-tetrahydromethanopterin hydro-lyase: fae (M6G65_10850), fae (M6G65_13650), M6G65_20260.
  Methylamine <=> N-Methyl-L-glutamate. Methylamine + L-Glutamate <=> Ammonia + N-Methyl-L-glutamate (R01586, EC 2.1.1.21). Catalysed by methylamine---glutamate N-methyltransferase subunit B: M6G65_25810; methylamine---glutamate N-methyltransferase subunit C: M6G65_25805.
  D-Gluconic acid <=> 6-Phospho-D-gluconate. ATP + D-Gluconic acid <=> ADP + 6-Phospho-D-gluconate (R01737, EC 2.7.1.12). Catalysed by gluconokinase: M6G65_22740.
  L-Aspartate 4-semialdehyde <=> (2S,4S)-4-Hydroxy-2,3,4,5-tetrahydrodipicolinate. L-Aspartate 4-semialdehyde + Pyruvate <=> (2S,4S)-4-Hydroxy-2,3,4,5-tetrahydrodipicolinate + H2O (R10147, EC 4.3.3.7). Catalysed by 4-hydroxy-tetrahydrodipicolinate synthase: M6G65_04085, dapA (M6G65_04330), M6G65_08470.
  Pimeloyl-CoA <=> 6-Carboxyhex-2-enoyl-CoA. Pimeloyl-CoA + NAD+ <=> 6-Carboxyhex-2-enoyl-CoA + NADH + H+ (R05311, EC 1.3.1.62). Catalysed by pimeloyl-CoA dehydrogenase large subunit: M6G65_05755.
  3-Hydroxypimeloyl-CoA <=> 3-Oxopimeloyl-CoA. 3-Hydroxypimeloyl-CoA + NAD+ <=> 3-Oxopimeloyl-CoA + NADH + H+ (R05305, EC 1.1.1.35). Catalysed by 3-hydroxyacyl-CoA dehydrogenase / enoyl-CoA hydratase / 3-hydroxybutyryl-CoA epimerase: M6G65_00025.
  Xanthine <=> Urate. Xanthine + NAD+ + H2O <=> Urate + NADH + H+ (R02103, EC 1.17.1.4). Catalysed by xanthine dehydrogenase YagR molybdenum-binding subunit: M6G65_08970, M6G65_19850, M6G65_23760, M6G65_26325; xanthine dehydrogenase YagS FAD-binding subunit: M6G65_08460, M6G65_19845, M6G65_23765, M6G65_26330; xanthine dehydrogenase YagT iron-sulfur-binding subunit: paoA (M6G65_19840), M6G65_23770, paoA (M6G65_26335).
  Urate <=> 5-Hydroxyisourate. Urate + Oxygen + H2O <=> 5-Hydroxyisourate + Hydrogen peroxide (R02106, EC 1.7.3.3). Catalysed by urate oxidase: pucL (M6G65_01020).
  5-Hydroxyisourate <=> 5-Hydroxy-2-oxo-4-ureido-2,5-dihydro-1H-imidazole-5-carboxylate. 5-Hydroxyisourate + H2O <=> 5-Hydroxy-2-oxo-4-ureido-2,5-dihydro-1H-imidazole-5-carboxylate (R06601, EC 3.5.2.17). Catalysed by 5-hydroxyisourate hydrolase: M6G65_21430, uraH (M6G65_28090), uraH (M6G65_28095).
  Urea <=> HCO3- + Ammonia. Urea + 2 H2O <=> HCO3- + 2 Ammonia (R13420, EC 3.5.1.5). Catalysed by urease subunit gamma/beta: M6G65_16840.
  Ammonia <=> L-Glutamine. ATP + L-Glutamate + Ammonia <=> ADP + Orthophosphate + L-Glutamine (R00253, EC 6.3.1.2). Catalysed by glutamine synthetase: M6G65_30300, glnA (M6G65_30305).
  (S)-Ureidoglycine <=> (S)-Ureidoglycolate. (S)-Ureidoglycine + H2O <=> (S)-Ureidoglycolate + Ammonia (R05554, EC 3.5.3.26). Catalysed by (S)-ureidoglycine aminohydrolase: M6G65_28665.
  (S)-Allantoin <=> (R)(-)-Allantoin (R03925, EC 5.1.99.3). Catalysed by allantoin racemase: M6G65_27380.
  1,3,7-Trimethyluric acid <=> 3,6,8-Trimethylallantoin. 1,3,7-Trimethyluric acid + Oxygen + 2 H2O <=> 3,6,8-Trimethylallantoin + CO2 + Hydrogen peroxide (R07981, EC 1.7.3.3). Catalysed by urate oxidase: pucL.
  Acrylic acid <=> Acrylamide. Acrylic acid + Ammonia <=> Acrylamide + H2O (R05551, EC 3.5.1.4). Catalysed by amidase: M6G65_11250, M6G65_12360, M6G65_15210, M6G65_19685, M6G65_30715.
  Acrylamide <=> Acrylonitrile. Acrylamide <=> Acrylonitrile + H2O (R05379, EC 4.2.1.84). Catalysed by nitrile hydratase subunit alpha: nthA (M6G65_03510); nitrile hydratase subunit beta: nthB (M6G65_03515).
  Sulfite <=> Sulfate. Sulfite + H2O + 2 Ferricytochrome c <=> Sulfate + 2 Ferrocytochrome c + 2 H+ (R00528, EC 1.8.2.1). Catalysed by sulfite dehydrogenase (cytochrome) subunit B: M6G65_26000; sulfite dehydrogenase (cytochrome) subunit A: M6G65_25995.
  Sulfite <=> Sulfate. Sulfite + Oxygen + H2O <=> Sulfate + Hydrogen peroxide (R00533, EC 1.8.3.1). Catalysed by sulfite oxidase: M6G65_17790.
  O-Succinyl-L-homoserine + Hydrogen sulfide <=> L-Homocysteine + Succinate (R01288, EC 2.5.1.48). Catalysed by cystathionine gamma-synthase: metB (M6G65_24560), M6G65_30110.
  Thiosulfate <=> Sulfite. Thiosulfate + Cyanide ion <=> Sulfite + Thiocyanate (R01931, EC 2.8.1.1). Catalysed by thiosulfate/3-mercaptopyruvate sulfurtransferase: sseA (M6G65_22875).
  Parapyruvate <=> Pyruvate. Parapyruvate <=> 2 Pyruvate (R00008, EC 4.1.3.17). Catalysed by 4-hydroxy-4-methyl-2-oxoglutarate aldolase: M6G65_27565.
  D-Glucose 1-phosphate <=> UDP-glucose. UTP + D-Glucose 1-phosphate <=> Diphosphate + UDP-glucose (R00289, EC 2.7.7.9). Catalysed by UTP--glucose-1-phosphate uridylyltransferase: M6G65_00195.
  UDP-glucose <=> UDP-glucuronate. UDP-glucose + H2O + 2 NAD+ <=> UDP-glucuronate + 2 NADH + 2 H+ (R00286, EC 1.1.1.22). Catalysed by UDPglucose 6-dehydrogenase: M6G65_04850, M6G65_05580, M6G65_20110.
  4-Carboxy-4-hydroxy-2-oxoadipate <=> Pyruvate + Oxaloacetate. 4-Carboxy-4-hydroxy-2-oxoadipate <=> Oxaloacetate + Pyruvate (R00350, EC 4.1.3.17). Catalysed by 4-hydroxy-4-methyl-2-oxoglutarate aldolase: M6G65_27565.
  O-Phospho-L-serine <=> L-Serine. O-Phospho-L-serine + H2O <=> L-Serine + Orthophosphate (R00582, EC 3.1.3.3). Catalysed by phosphoserine phosphatase: serB (M6G65_23080).
  D-Fructose 1-phosphate <=> Glycerone phosphate. D-Fructose 1-phosphate <=> Glycerone phosphate + D-Glyceraldehyde (R02568, EC 4.1.2.13). Catalysed by fructose-bisphosphate aldolase, class II: fba; fructose-bisphosphate aldolase, class I: M6G65_10560.
  alpha-D-Glucose <=> beta-D-Glucose (R01602, EC 5.1.3.3). Catalysed by aldose 1-epimerase: M6G65_09120, M6G65_25560.
  D-Glucono-1,5-lactone <=> D-Gluconic acid. D-Glucono-1,5-lactone + H2O <=> D-Gluconic acid (R01519, EC 3.1.1.17). Catalysed by gluconolactonase: M6G65_13225, M6G65_14490, M6G65_17750, M6G65_19955, M6G65_31200.
  D-Glucose 1-phosphate <=> alpha-D-Glucose 6-phosphate (R00959, EC 5.4.2.2). Catalysed by phosphoglucomutase: M6G65_07090.
  Benzoyl phosphate <=> Benzoate. Benzoyl phosphate + H2O <=> Benzoate + Orthophosphate (R01421, EC 3.6.1.7). Catalysed by acylphosphatase: M6G65_16295.
  Pyridoxine <=> Pyridoxal. Pyridoxine + NADP+ <=> Pyridoxal + NADPH + H+ (R01708, EC 1.1.1.65). Catalysed by pyridoxine 4-dehydrogenase: M6G65_04740.
  Pyridoxamine <=> Pyridoxal. Pyridoxamine + H2O + Oxygen <=> Pyridoxal + Ammonia + Hydrogen peroxide (R01710, EC 1.4.3.5). Catalysed by pyridoxamine 5'-phosphate oxidase: M6G65_11775, pdxH (M6G65_28320).
  Pyridoxine <=> Pyridoxal. Pyridoxine + Oxygen <=> Pyridoxal + Hydrogen peroxide (R01711, EC 1.4.3.5). Catalysed by pyridoxamine 5'-phosphate oxidase: M6G65_11775, pdxH.
  L-Homoserine <=> O-Phospho-L-homoserine. ATP + L-Homoserine <=> ADP + O-Phospho-L-homoserine (R01771, EC 2.7.1.39). Catalysed by homoserine kinase type II: M6G65_25095.
  O-Phospho-L-homoserine <=> L-Threonine. O-Phospho-L-homoserine + H2O <=> L-Threonine + Orthophosphate (R01466, EC 4.2.3.1). Catalysed by threonine synthase: thrC (M6G65_08145), M6G65_08400.
  L-Threonine <=> Glycine. L-Threonine <=> Glycine + Acetaldehyde (R00751, EC 4.1.2.48). Catalysed by threonine aldolase: M6G65_00040, M6G65_19510.
  L-Homoserine <=> L-Aspartate 4-semialdehyde. L-Homoserine + NAD+ <=> L-Aspartate 4-semialdehyde + NADH + H+ (R01773, EC 1.1.1.3). Catalysed by homoserine dehydrogenase: M6G65_17955.
  L-Homoserine <=> L-Aspartate 4-semialdehyde. L-Homoserine + NADP+ <=> L-Aspartate 4-semialdehyde + NADPH + H+ (R01775, EC 1.1.1.3). Catalysed by homoserine dehydrogenase: M6G65_17955.
  L-Homoserine <=> O-Succinyl-L-homoserine. Succinyl-CoA + L-Homoserine <=> CoA + O-Succinyl-L-homoserine (R01777, EC 2.3.1.46). Catalysed by homoserine O-acetyltransferase/O-succinyltransferase: M6G65_04390, M6G65_19670, M6G65_25755.
  2,4-Diketo-3-deoxy-L-fuconate <=> (S)-Lactate. 2,4-Diketo-3-deoxy-L-fuconate + H2O <=> (S)-Lactate + Pyruvate (R10691, EC 3.7.1.26). Catalysed by 2,4-didehydro-3-deoxy-L-rhamnonate hydrolase: M6G65_29935.
  epsilon-Caprolactone <=> 6-Hydroxyhexanoic acid. epsilon-Caprolactone + H2O <=> 6-Hydroxyhexanoic acid (R03751, EC 3.1.1.17). Catalysed by gluconolactonase: M6G65_13225, M6G65_14490, M6G65_17750, M6G65_19955, M6G65_31200.
  N-Succinyl-LL-2,6-diaminoheptanedioate <=> LL-2,6-Diaminoheptanedioate. N-Succinyl-LL-2,6-diaminoheptanedioate + H2O <=> Succinate + LL-2,6-Diaminoheptanedioate (R02734, EC 3.5.1.18). Catalysed by succinyl-diaminopimelate desuccinylase: M6G65_00440, dapE (M6G65_32510).
  LL-2,6-Diaminoheptanedioate <=> meso-2,6-Diaminoheptanedioate (R02735, EC 5.1.1.7). Catalysed by diaminopimelate epimerase: dapF (M6G65_30780).
  meso-2,6-Diaminoheptanedioate <=> L-Lysine. meso-2,6-Diaminoheptanedioate <=> L-Lysine + CO2 (R00451, EC 4.1.1.20). Catalysed by diaminopimelate decarboxylase: M6G65_23920, lysA (M6G65_26405).
  L-Fuculose 1-phosphate <=> (S)-Lactaldehyde + Glycerone phosphate. L-Fuculose 1-phosphate <=> Glycerone phosphate + (S)-Lactaldehyde (R02262, EC 4.1.2.17). Catalysed by L-fuculose-phosphate aldolase: M6G65_16495.
  2-Carboxy-2,5-dihydro-5-oxofuran-2-acetate <=> 2-Oxo-2,3-dihydrofuran-5-acetate. 2-Carboxy-2,5-dihydro-5-oxofuran-2-acetate <=> 2-Oxo-2,3-dihydrofuran-5-acetate + CO2 (R03470, EC 4.1.1.44). Catalysed by 4-carboxymuconolactone decarboxylase: M6G65_13240, M6G65_21785, M6G65_28155.
  3-Hydroxy-3-(4-methylpent-3-en-1-yl)glutaryl-CoA <=> 7-Methyl-3-oxo-6-octenoyl-CoA. 3-Hydroxy-3-(4-methylpent-3-en-1-yl)glutaryl-CoA <=> 7-Methyl-3-oxo-6-octenoyl-CoA + Acetate (R08090, EC 4.1.3.4). Catalysed by hydroxymethylglutaryl-CoA lyase: M6G65_27890.
  (2E)-5-Methylhexa-2,4-dienoyl-CoA <=> 3-Hydroxy-5-methylhex-4-enoyl-CoA. (2E)-5-Methylhexa-2,4-dienoyl-CoA + H2O <=> 3-Hydroxy-5-methylhex-4-enoyl-CoA (R08093, EC 4.2.1.17). Catalysed by enoyl-CoA hydratase: M6G65_22795; 3-hydroxyacyl-CoA dehydrogenase / enoyl-CoA hydratase / 3-hydroxybutyryl-CoA epimerase: M6G65_00025.
  3-Hydroxy-5-methylhex-4-enoyl-CoA <=> 5-Methyl-3-oxo-4-hexenoyl-CoA. 3-Hydroxy-5-methylhex-4-enoyl-CoA + NAD+ <=> 5-Methyl-3-oxo-4-hexenoyl-CoA + NADH + H+ (R08094, EC 1.1.1.35). Catalysed by 3-hydroxyacyl-CoA dehydrogenase / enoyl-CoA hydratase / 3-hydroxybutyryl-CoA epimerase: M6G65_00025.
  4-Hydroxyphenylglyoxylate <=> 4-Hydroxybenzaldehyde. 4-Hydroxyphenylglyoxylate <=> 4-Hydroxybenzaldehyde + CO2 (R02672, EC 4.1.1.7). Catalysed by benzoylformate decarboxylase: M6G65_09445.
  O-Phospho-L-serine <=> 3-Phosphonooxypyruvate. O-Phospho-L-serine + 2-Oxoglutarate <=> 3-Phosphonooxypyruvate + L-Glutamate (R04173, EC 2.6.1.52). Catalysed by phosphoserine aminotransferase: M6G65_20220.
  2,3,4,5-Tetrahydrodipicolinate <=> (2S,4S)-4-Hydroxy-2,3,4,5-tetrahydrodipicolinate. 2,3,4,5-Tetrahydrodipicolinate + NAD+ + H2O <=> (2S,4S)-4-Hydroxy-2,3,4,5-tetrahydrodipicolinate + NADH + H+ (R04198, EC 1.17.1.8). Catalysed by 4-hydroxy-tetrahydrodipicolinate reductase: dapB (M6G65_00605).
  2,3,4,5-Tetrahydrodipicolinate <=> (2S,4S)-4-Hydroxy-2,3,4,5-tetrahydrodipicolinate. 2,3,4,5-Tetrahydrodipicolinate + NADP+ + H2O <=> (2S,4S)-4-Hydroxy-2,3,4,5-tetrahydrodipicolinate + NADPH + H+ (R04199, EC 1.17.1.8). Catalysed by 4-hydroxy-tetrahydrodipicolinate reductase: dapB.
  Protoanemonin <=> cis-Acetylacrylate. Protoanemonin + H2O <=> cis-Acetylacrylate (R05510, EC 3.1.1.45). Catalysed by carboxymethylenebutenolidase: M6G65_16230, M6G65_25285.
  2,3,4,5-Tetrahydrodipicolinate <=> N-Succinyl-2-L-amino-6-oxoheptanedioate. Succinyl-CoA + 2,3,4,5-Tetrahydrodipicolinate + H2O <=> CoA + N-Succinyl-2-L-amino-6-oxoheptanedioate (R04365, EC 2.3.1.117). Catalysed by 2,3,4,5-tetrahydropyridine-2,6-dicarboxylate N-succinyltransferase: dapD (M6G65_25480).
  N-Succinyl-LL-2,6-diaminoheptanedioate <=> N-Succinyl-2-L-amino-6-oxoheptanedioate. N-Succinyl-LL-2,6-diaminoheptanedioate + 2-Oxoglutarate <=> N-Succinyl-2-L-amino-6-oxoheptanedioate + L-Glutamate (R04475, EC 2.6.1.17). Catalysed by acetylornithine/N-succinyldiaminopimelate aminotransferase: M6G65_02455; N-succinyldiaminopimelate aminotransferase: M6G65_25055.
  4-Carboxy-4-hydroxy-2-oxoadipate <=> (1E,3E)-4-Hydroxybuta-1,3-diene-1,2,4-tricarboxylate. 4-Carboxy-4-hydroxy-2-oxoadipate <=> (1E)-4-Oxobut-1-ene-1,2,4-tricarboxylate + H2O (R04478, EC 4.2.1.83). Catalysed by 4-oxalmesaconate hydratase: M6G65_24080.
  cis-4-Carboxymethylenebut-2-en-4-olide <=> 2-Maleylacetate. cis-4-Carboxymethylenebut-2-en-4-olide + H2O <=> 2-Maleylacetate (R03893, EC 3.1.1.45). Catalysed by carboxymethylenebutenolidase: M6G65_16230, M6G65_25285.
  Chloroacetic acid <=> Glycolate. Chloroacetic acid + H2O <=> Glycolate + Hydrochloric acid (R05287, EC 3.8.1.2). Catalysed by 2-haloacid dehalogenase: M6G65_15285, M6G65_23695, M6G65_30760.
  Phenylpropanoate <=> cis-3-(Carboxy-ethyl)-3,5-cyclo-hexadiene-1,2-diol. Phenylpropanoate + Oxygen + NADH + H+ <=> cis-3-(Carboxy-ethyl)-3,5-cyclo-hexadiene-1,2-diol + NAD+ (R06782, EC 1.14.12.19). Catalysed by 3-phenylpropionate/trans-cinnamate dioxygenase ferredoxin reductase component: M6G65_21085.
  Lactoyl-CoA <=> (S)-Lactate. Lactoyl-CoA + Acetate <=> (S)-Lactate + Acetyl-CoA (R05508, EC 2.8.3.1). Catalysed by propionate CoA-transferase: M6G65_02005, M6G65_15500.
  cis-2-Chloro-4-carboxymethylenebut-2-en-1,4-olide <=> 2-Chloromaleylacetate. cis-2-Chloro-4-carboxymethylenebut-2-en-1,4-olide + H2O <=> 2-Chloromaleylacetate (R05511, EC 3.1.1.45). Catalysed by carboxymethylenebutenolidase: M6G65_16230, M6G65_25285.
  trans-4-Carboxymethylenebut-2-en-4-olide <=> 2-Maleylacetate. trans-4-Carboxymethylenebut-2-en-4-olide + H2O <=> 2-Maleylacetate (R06838, EC 3.1.1.45). Catalysed by carboxymethylenebutenolidase: M6G65_16230, M6G65_25285.
  1-Carboxybiuret <=> Urea-1,3-dicarboxylate. 1-Carboxybiuret + H2O <=> Urea-1,3-dicarboxylate + Ammonia (R12333, EC 3.5.1.131). Catalysed by 1-carboxybiuret hydrolase: M6G65_12940.
  Urea-1-carboxylate <=> CO2. Urea-1-carboxylate + H2O <=> 2 CO2 + 2 Ammonia (R00005, EC 3.5.1.54). Catalysed by allophanate hydrolase: atzF (M6G65_22365).
  N-Cyclohexylformamide <=> Cyclohexyl isocyanide. N-Cyclohexylformamide <=> Cyclohexyl isocyanide + H2O (R05771, EC 4.2.1.103). Catalysed by cyclohexyl-isocyanide hydratase: M6G65_09610, M6G65_31555.
  2,5-Dichloro-carboxymethylenebut-2-en-4-olide <=> 2,5-Dichloro-4-oxohex-2-enedioate. 2,5-Dichloro-carboxymethylenebut-2-en-4-olide + H2O <=> 2,5-Dichloro-4-oxohex-2-enedioate (R06835, EC 3.1.1.45). Catalysed by carboxymethylenebutenolidase: M6G65_16230, M6G65_25285.
  Phenylacetonitrile <=> 2-Phenylacetamide. Phenylacetonitrile + H2O <=> 2-Phenylacetamide (R07854, EC 4.2.1.84). Catalysed by nitrile hydratase subunit alpha: nthA; nitrile hydratase subunit beta: nthB.
  2-Phenylacetamide <=> Phenylacetic acid. 2-Phenylacetamide + H2O <=> Phenylacetic acid + Ammonia (R02540, EC 3.5.1.4). Catalysed by amidase: M6G65_11250, M6G65_12360, M6G65_15210, M6G65_19685, M6G65_30715.
  Phenylacetonitrile <=> Phenylacetic acid. Phenylacetonitrile + 2 H2O <=> Phenylacetic acid + Ammonia (R07855, EC 3.5.5.1). Catalysed by nitrilase: M6G65_18970.
  alpha-Oxo-benzeneacetic acid <=> Benzaldehyde. alpha-Oxo-benzeneacetic acid <=> Benzaldehyde + CO2 (R01764, EC 4.1.1.7). Catalysed by benzoylformate decarboxylase: M6G65_09445.
  Bromoxynil <=> 3,5-Dibromo-4-hydroxybenzamide. Bromoxynil + H2O <=> 3,5-Dibromo-4-hydroxybenzamide (R07780, EC 4.2.1.84). Catalysed by nitrile hydratase subunit alpha: nthA; nitrile hydratase subunit beta: nthB.
  Benzonitrile <=> Benzoate. Benzonitrile + 2 H2O <=> Benzoate + Ammonia (R05591, EC 3.5.5.1). Catalysed by nitrilase: M6G65_18970.
  Benzonitrile <=> Benzamide. Benzonitrile + H2O <=> Benzamide (R05596, EC 4.2.1.84). Catalysed by nitrile hydratase subunit alpha: nthA; nitrile hydratase subunit beta: nthB.
  Benzamide <=> Benzoate. Benzamide + H2O <=> Benzoate + Ammonia (R05590, EC 3.5.1.4). Catalysed by amidase: M6G65_11250, M6G65_12360, M6G65_15210, M6G65_19685, M6G65_30715.
  Trinitrotoluene <=> 4-Hydroxylamino-2,6-dinitrotoluene. Trinitrotoluene + 2 NADPH + 2 H+ <=> 4-Hydroxylamino-2,6-dinitrotoluene + 2 NADP+ + H2O (R08014, EC 1.-.-.-). Catalysed by N-ethylmaleimide reductase: M6G65_27835, M6G65_28180.
  Trinitrotoluene <=> 4-Hydroxylamino-2,6-dinitrotoluene. Trinitrotoluene + 2 NADH + 2 H+ <=> 4-Hydroxylamino-2,6-dinitrotoluene + 2 NAD+ + H2O (R08017, EC 1.-.-.-). Catalysed by N-ethylmaleimide reductase: M6G65_27835, M6G65_28180.
  Trinitrotoluene <=> 2-Hydroxylamino-4,6-dinitrotoluene. Trinitrotoluene + 2 NADH + 2 H+ <=> 2-Hydroxylamino-4,6-dinitrotoluene + 2 NAD+ + H2O (R08042, EC 1.-.-.-). Catalysed by N-ethylmaleimide reductase: M6G65_27835, M6G65_28180.
  5-Fluoromuconolactone <=> 2-Maleylacetate. 5-Fluoromuconolactone + H2O <=> 2-Maleylacetate + Hydrofluoric acid (R08120, EC 3.1.1.45). Catalysed by carboxymethylenebutenolidase: M6G65_16230, M6G65_25285.
  4-Fluoromuconolactone <=> 2-Maleylacetate. 4-Fluoromuconolactone + H2O <=> 2-Maleylacetate + Hydrofluoric acid (R08121, EC 3.1.1.45). Catalysed by carboxymethylenebutenolidase: M6G65_16230, M6G65_25285.
  2-Dehydro-3-deoxy-L-fuconate <=> 2,4-Diketo-3-deoxy-L-fuconate. 2-Dehydro-3-deoxy-L-fuconate + NAD+ <=> 2,4-Diketo-3-deoxy-L-fuconate + NADH + H+ (R10690, EC 1.1.1.434). Catalysed by 2-dehydro-3-deoxy-L-fuconate 4-dehydrogenase: M6G65_22625.
  2,3,5-Trichlorodienelactone <=> 2,3,5-Trichloromaleylacetate. 2,3,5-Trichlorodienelactone + H2O <=> 2,3,5-Trichloromaleylacetate (R09136, EC 3.1.1.45). Catalysed by carboxymethylenebutenolidase: M6G65_16230, M6G65_25285.
  3-Chloro-2-methyldienelactone <=> 3-Chloro-2-methylmaleylacetate. 3-Chloro-2-methyldienelactone + H2O <=> 3-Chloro-2-methylmaleylacetate (R09220, EC 3.1.1.45). Catalysed by carboxymethylenebutenolidase: M6G65_16230, M6G65_25285.
  2-Chloro-5-methyl-cis-dienelactone <=> 2-Chloro-5-methylmaleylacetate. 2-Chloro-5-methyl-cis-dienelactone + H2O <=> 2-Chloro-5-methylmaleylacetate (R09222, EC 3.1.1.45). Catalysed by carboxymethylenebutenolidase: M6G65_16230, M6G65_25285.
  D-erythro-3-Hydroxyaspartate <=> Glyoxylate + Glycine. D-erythro-3-Hydroxyaspartate <=> Glycine + Glyoxylate (R09718, EC 4.1.3.41). Catalysed by 3-hydroxy-D-aspartate aldolase: M6G65_08405.
  Methanesulfonic acid <=> Sulfite. Methanesulfonic acid + Reduced FMN + Oxygen <=> FMN + Sulfite + H2O + Formaldehyde (R10206, EC 1.14.14.34, 1.14.14.5). Catalysed by FMN reductase: M6G65_03025, msuE (M6G65_09075); alkanesulfonate monooxygenase: ssuD (M6G65_09050), M6G65_15475, M6G65_26095.
  Oxamate <=> Ammonia + Oxalate. Oxamate + H2O <=> Oxalate + Ammonia (R11617, EC 3.5.1.126). Catalysed by oxamate amidohydrolase: M6G65_12485.

## Other genes on the map
  M6G65_10595: 2Fe-2S iron-sulfur cluster-binding protein [K04755]
  sfnG (M6G65_00115): dimethyl sulfone monooxygenase SfnG [K17228; EC 1.14.14.35]
  M6G65_30695: 3-keto-5-aminohexanoate cleavage protein [K27848; EC 2.3.1.318]

## Modules complete in this genome
  Formaldehyde assimilation, serine pathway (M00346)
  Pentose phosphate pathway (Pentose phosphate cycle) (M00004)
  Pentose phosphate pathway, oxidative phase, glucose-6P => ribulose-5P (M00006)
  Pentose phosphate pathway, non-oxidative phase, fructose-6P => ribose-5P (M00007)
  Entner-Doudoroff pathway, glucose-6P => glyceraldehyde-3P + pyruvate (M00008)
  Assimilatory sulfate reduction, sulfate => H2S (M00176)
  Assimilatory nitrate reduction, nitrate => ammonia (M00531)
  CAM (Crassulacean acid metabolism), dark (M00168)
  Sulfide oxidation, sulfide => sulfur (M00985)

## Related pathways
  Glycolysis / Gluconeogenesis; Citrate cycle (TCA cycle); Pentose phosphate pathway; Fructose and mannose metabolism; Ascorbate and aldarate metabolism; Purine metabolism; Glycine, serine and threonine metabolism; Lysine biosynthesis; Lysine degradation; Tyrosine metabolism; Phenylalanine metabolism; Chlorocyclohexane and chlorobenzene degradation; Benzoate degradation; Fluorobenzoate degradation; Phosphonate and phosphinate metabolism; Inositol phosphate metabolism; Pyruvate metabolism; Toluene degradation; Aminobenzoate degradation; Glyoxylate and dicarboxylate metabolism; Nitrotoluene degradation; Styrene degradation; Methane metabolism; Carbon fixation by Calvin cycle; Other carbon fixation pathways; Vitamin B6 metabolism; Nicotinate and nicotinamide metabolism; Atrazine degradation; Limonene degradation; Pinene, camphor and geraniol degradation; Nitrogen metabolism; Sulfur metabolism; Caprolactam degradation
